# Metabolic pathways - Gemmatimonas phototrophica (part 2 of 4)
KEGG pathway gph01100
Organism: Gemmatimonas phototrophica (Prokaryotes > Bacteria > Gemmatimonadota > Gemmatimonas)
Derived from the reference map by orthology, which does not show that the pathway is active here.
Only part of this genome's gene assignments is listed here.

Formaldehyde assimilation, serine pathway (module M00346, partly present):
10) Glyoxylate <=> Glycine. Reaction R00588 (GEMMAAP_18470), as in step 2 of module M00346.

Ornithine-ammonia cycle (module M00978, partly present):
1) Ammonia <=> L-Glutamine. ATP + L-Glutamate + Ammonia <=> ADP + Orthophosphate + L-Glutamine (R00253, EC 6.3.1.2). Catalysed by glutamine synthetase: GEMMAAP_01435, GEMMAAP_01685.
2) L-Glutamine <=> Carbamoyl phosphate. 2 ATP + L-Glutamine + HCO3- + H2O <=> 2 ADP + Orthophosphate + L-Glutamate + Carbamoyl phosphate (R00575, EC 6.3.5.5). Catalysed by carbamoyl-phosphate synthase large subunit: carB (GEMMAAP_10225).
3) Carbamoyl phosphate <=> L-Citrulline. Reaction R01398 (GEMMAAP_12665), as in step 1 of module M00844.
4) L-Citrulline <=> N-(L-Arginino)succinate. Reaction R01954 (GEMMAAP_00935), as in step 2 of module M00844.
5) N-(L-Arginino)succinate <=> L-Arginine. Reaction R01086 (GEMMAAP_01180), as in step 3 of module M00844.
6) L-Arginine <=> CO2 + Ammonia. Reaction R13308.

Guanine ribonucleotide biosynthesis, IMP => GDP,GTP (module M00050, partly present):
1) IMP <=> Xanthosine 5'-phosphate. IMP + NAD+ + H2O <=> Xanthosine 5'-phosphate + NADH + H+ (R01130, EC 1.1.1.205). Catalysed by IMP dehydrogenase: GEMMAAP_12375.
2) Xanthosine 5'-phosphate <=> GMP. ATP + Xanthosine 5'-phosphate + Ammonia <=> AMP + Diphosphate + GMP (R01230, EC 6.3.5.2). Catalysed by GMP synthase (glutamine-hydrolysing): guaA (GEMMAAP_09430). Alternatively: ATP + Xanthosine 5'-phosphate + L-Glutamine + H2O <=> AMP + Diphosphate + GMP + L-Glutamate (R01231, EC 6.3.5.2). Catalysed by GMP synthase (glutamine-hydrolysing): guaA.
3) GMP <=> GDP. Reaction R00332.
4) GDP <=> GTP. Reaction R00330.

Pyrimidine ribonucleotide biosynthesis, UMP => UDP/UTP,CDP/CTP (module M00052, partly present):
1) UMP <=> UDP. ATP + UMP <=> ADP + UDP (R00158, EC 2.7.4.22). Catalysed by uridylate kinase: pyrH (GEMMAAP_09545).
2) UDP <=> UTP. Reaction R00156.
3) UTP <=> CTP. ATP + UTP + Ammonia <=> ADP + Orthophosphate + CTP (R00571, EC 6.3.4.2). Catalysed by CTP synthase: pyrG (GEMMAAP_08825). Alternatively: ATP + UTP + L-Glutamine + H2O <=> ADP + Orthophosphate + CTP + L-Glutamate (R00573, EC 6.3.4.2). Catalysed by CTP synthase: pyrG.
4) CTP <=> CDP. Reaction R00570.

Tyrosine degradation, tyrosine => homogentisate (module M00044, partly present):
1) L-Tyrosine <=> 3-(4-Hydroxyphenyl)pyruvate. L-Tyrosine + 2-Oxoglutarate <=> 3-(4-Hydroxyphenyl)pyruvate + L-Glutamate (R00734, EC 2.6.1.1, 2.6.1.57, 2.6.1.9). Catalysed by aspartate aminotransferase: GEMMAAP_04675; histidinol-phosphate aminotransferase: GEMMAAP_01080, GEMMAAP_16135, GEMMAAP_18505; aromatic-amino-acid transaminase: GEMMAAP_00280.
2) 3-(4-Hydroxyphenyl)pyruvate <=> Homogentisate. 3-(4-Hydroxyphenyl)pyruvate + Oxygen <=> Homogentisate + CO2 (R02521, EC 1.13.11.27). Catalysed by 4-hydroxyphenylpyruvate dioxygenase: GEMMAAP_11065.
3) Homogentisate <=> 4-Maleylacetoacetate. Reaction R02519.
4) 4-Maleylacetoacetate <=> 4-Fumarylacetoacetate. Reaction R03181.
5) 4-Fumarylacetoacetate <=> Acetoacetate + Fumarate. Acetoacetate + Fumarate <=> 4-Fumarylacetoacetate + H2O (R01364, EC 3.7.1.2). Catalysed by fumarylacetoacetase: GEMMAAP_02900.

Histidine degradation, histidine => N-formiminoglutamate => glutamate (module M00045, partly present):
1) L-Histidine <=> Urocanate. L-Histidine <=> Urocanate + Ammonia (R01168, EC 4.3.1.3). Catalysed by histidine ammonia-lyase: GEMMAAP_10065.
2) Urocanate <=> 4-Imidazolone-5-propanoate. 4-Imidazolone-5-propanoate <=> Urocanate + H2O (R02914, EC 4.2.1.49). Catalysed by urocanate hydratase: GEMMAAP_10060.
3) 4-Imidazolone-5-propanoate <=> N-Formimino-L-glutamate. 4-Imidazolone-5-propanoate + H2O <=> N-Formimino-L-glutamate (R02288, EC 3.5.2.7). Catalysed by imidazolonepropionase: GEMMAAP_10050.
4) N-Formimino-L-glutamate <=> N-Formyl-L-glutamate. Reaction R02286.
5) N-Formyl-L-glutamate <=> L-Glutamate. Reaction R00525.

Coenzyme A biosynthesis, pantothenate => CoA (module M00120, partly present):
1) Pantothenate <=> D-4'-Phosphopantothenate. ATP + Pantothenate <=> ADP + D-4'-Phosphopantothenate (R03018, EC 2.7.1.33). Catalysed by type II pantothenate kinase: GEMMAAP_16105.
2) D-4'-Phosphopantothenate <=> (R)-4'-Phosphopantothenoyl-L-cysteine. Reaction R04230 or R04231.
3) (R)-4'-Phosphopantothenoyl-L-cysteine <=> Pantetheine 4'-phosphate. Reaction R03269.
4) Pantetheine 4'-phosphate <=> Dephospho-CoA. ATP + Pantetheine 4'-phosphate <=> Diphosphate + Dephospho-CoA (R03035, EC 2.7.7.3). Catalysed by pantetheine-phosphate adenylyltransferase: coaD (GEMMAAP_09800).
5) Dephospho-CoA <=> CoA. ATP + Dephospho-CoA <=> ADP + CoA (R00130, EC 2.7.1.24). Catalysed by dephospho-CoA kinase: GEMMAAP_04650.

Propanoyl-CoA metabolism, propanoyl-CoA => succinyl-CoA (module M00741, partly present):
1) Propanoyl-CoA <=> (S)-Methylmalonyl-CoA. ATP + Propanoyl-CoA + HCO3- <=> ADP + Orthophosphate + (S)-Methylmalonyl-CoA (R01859, EC 6.4.1.3). Catalysed by propionyl-CoA carboxylase beta subunit: GEMMAAP_09590.
2) (S)-Methylmalonyl-CoA <=> (R)-Methylmalonyl-CoA. (R)-Methylmalonyl-CoA <=> (S)-Methylmalonyl-CoA (R02765, EC 5.1.99.1). Catalysed by methylmalonyl-CoA/ethylmalonyl-CoA epimerase: GEMMAAP_07125.
3) (R)-Methylmalonyl-CoA <=> Succinyl-CoA (R00833, EC 5.4.99.2). Catalysed by methylmalonyl-CoA mutase, N-terminal domain: GEMMAAP_09255; methylmalonyl-CoA mutase, C-terminal domain: GEMMAAP_09240.

Isoleucine biosynthesis, threonine => 2-oxobutanoate => isoleucine (module M00570, partly present):
1) L-Threonine <=> 2-Oxobutanoate. L-Threonine <=> 2-Oxobutanoate + Ammonia (R00996, EC 4.3.1.19). Catalysed by threonine dehydratase: GEMMAAP_13945.
2) 2-Oxobutanoate <=> (S)-2-Aceto-2-hydroxybutanoate. Reaction R08648.
3) (S)-2-Aceto-2-hydroxybutanoate => (R)-3-Hydroxy-3-methyl-2-oxopentanoate. Reaction R05069.
4) (R)-3-Hydroxy-3-methyl-2-oxopentanoate => (R)-2,3-Dihydroxy-3-methylpentanoate. Reaction R05068.
5) (R)-2,3-Dihydroxy-3-methylpentanoate <=> (S)-3-Methyl-2-oxopentanoic acid. (R)-2,3-Dihydroxy-3-methylpentanoate <=> (S)-3-Methyl-2-oxopentanoic acid + H2O (R05070, EC 4.2.1.9). Catalysed by dihydroxy-acid dehydratase: GEMMAAP_07425, GEMMAAP_16375.
6) (S)-3-Methyl-2-oxopentanoic acid <=> L-Isoleucine. L-Isoleucine + 2-Oxoglutarate <=> (S)-3-Methyl-2-oxopentanoic acid + L-Glutamate (R02199, EC 2.6.1.42). Catalysed by branched-chain amino acid aminotransferase: GEMMAAP_18180.

Glycogen biosynthesis, glucose-1P => glycogen/starch (module M00854, partly present):
1) D-Glucose 1-phosphate <=> UDP-glucose. Reaction R00289.
2) UDP-glucose <=> Amylose. UDP-glucose + Amylose <=> UDP + Amylose (R00292, EC 2.4.1.11). Catalysed by glycogen synthase: GEMMAAP_08780.
3) From the substrate of step 1: D-Glucose 1-phosphate <=> ADP-glucose. ATP + D-Glucose 1-phosphate <=> Diphosphate + ADP-glucose (R00948, EC 2.7.7.27). Catalysed by glucose-1-phosphate adenylyltransferase: GEMMAAP_16465.
4) ADP-glucose <=> Amylose. ADP-glucose + Amylose <=> ADP + Amylose (R02421, EC 2.4.1.21). Catalysed by starch synthase: GEMMAAP_07495, GEMMAAP_16460.
5) Amylose <=> Starch. Reaction R02110.

Guanine ribonucleotide degradation, GMP => Urate (module M00959, partly present):
1) GMP <=> Guanosine. GMP + H2O <=> Guanosine + Orthophosphate (R01227, EC 3.1.3.5). Catalysed by 5'/3'-nucleotidase: GEMMAAP_08735.
2) Guanosine <=> Guanine. Guanosine + Orthophosphate <=> Guanine + alpha-D-Ribose 1-phosphate (R02147, EC 2.4.2.1). Catalysed by purine-nucleoside phosphorylase: GEMMAAP_07620.
3) Guanine <=> Xanthine. Reaction R01676.
4) Xanthine <=> Urate. Xanthine + NAD+ + H2O <=> Urate + NADH + H+ (R02103, EC 1.17.1.4). Catalysed by xanthine dehydrogenase small subunit: GEMMAAP_17075.

UDP-ManNAc3NAcA biosynthesis, UDP-GlcNAc => UDP-ManNAc3NAcA (module M01035, partly present):
1) UDP-N-acetyl-alpha-D-glucosamine <=> UDP-N-acetyl-2-amino-2-deoxy-D-glucuronate. UDP-N-acetyl-alpha-D-glucosamine + 2 NAD+ + H2O <=> UDP-N-acetyl-2-amino-2-deoxy-D-glucuronate + 2 NADH + 2 H+ (R00421, EC 1.1.1.136). Catalysed by UDP-N-acetyl-D-glucosamine dehydrogenase: GEMMAAP_03625, GEMMAAP_10205.
2) UDP-N-acetyl-2-amino-2-deoxy-D-glucuronate <=> UDP-2-acetamido-2-deoxy-alpha-D-ribo-hex-3-uluronate. UDP-N-acetyl-2-amino-2-deoxy-D-glucuronate + NAD+ <=> UDP-2-acetamido-2-deoxy-alpha-D-ribo-hex-3-uluronate + NADH + H+ (R10140, EC 1.1.1.335). Catalysed by UDP-N-acetyl-2-amino-2-deoxyglucuronate dehydrogenase: GEMMAAP_10215.
3) UDP-2-acetamido-2-deoxy-alpha-D-ribo-hex-3-uluronate <=> UDP-2-acetamido-3-amino-2,3-dideoxy-alpha-D-glucuronate. Reaction R10141.
4) UDP-2-acetamido-3-amino-2,3-dideoxy-alpha-D-glucuronate <=> UDP-2,3-diacetamido-2,3-dideoxy-alpha-D-glucuronate. Acetyl-CoA + UDP-2-acetamido-3-amino-2,3-dideoxy-alpha-D-glucuronate <=> CoA + UDP-2,3-diacetamido-2,3-dideoxy-alpha-D-glucuronate (R10100, EC 2.3.1.201). Catalysed by UDP-2-acetamido-3-amino-2,3-dideoxy-glucuronate N-acetyltransferase: GEMMAAP_10220.
5) UDP-2,3-diacetamido-2,3-dideoxy-alpha-D-glucuronate <=> UDP-2,3-diacetamido-2,3-dideoxy-alpha-D-mannuronate. Reaction R09600.

GDP-D-Rha4N biosynthesis, Fru-6P => GDP-D-Rha4N (module M01006, partly present):
1) D-Fructose 6-phosphate <=> D-Mannose 6-phosphate. Reaction R00772.
2) D-Mannose 6-phosphate <=> D-Mannose 1-phosphate (R01818, EC 5.4.2.8). Catalysed by phosphomannomutase: GEMMAAP_12250; phosphomannomutase / phosphoglucomutase: GEMMAAP_08935.
3) D-Mannose 1-phosphate <=> GDP-mannose. GTP + D-Mannose 1-phosphate <=> Diphosphate + GDP-mannose (R00885, EC 2.7.7.13). Catalysed by mannose-1-phosphate guanylyltransferase: GEMMAAP_08365.
4) GDP-mannose <=> GDP-4-dehydro-6-deoxy-D-mannose. Reaction R00888 (GEMMAAP_10235), as in step 1 of module M01018.
5) GDP-4-dehydro-6-deoxy-D-mannose <=> GDP-4-amino-4,6-dideoxy-alpha-D-mannose. Reaction R10460.

GABA biosynthesis, eukaryotes, putrescine => GABA (module M00135, partly present):
1) Putrescine <=> N-Acetylputrescine. Reaction R01156.
2) N-Acetylputrescine <=> N4-Acetylaminobutanal. N-Acetylputrescine + H2O + Oxygen <=> N4-Acetylaminobutanal + Ammonia + Hydrogen peroxide (R04025, EC 1.4.3.4). Catalysed by monoamine oxidase: GEMMAAP_04280.
3) N4-Acetylaminobutanal <=> 4-Acetamidobutanoate. N4-Acetylaminobutanal + NAD+ + H2O <=> 4-Acetamidobutanoate + NADH + H+ (R05050, EC 1.2.1.3). Catalysed by aldehyde dehydrogenase (NAD+): GEMMAAP_10675.
4) 4-Acetamidobutanoate <=> 4-Aminobutanoate. Reaction R01987.

Galactose degradation, Leloir pathway, galactose => alpha-D-glucose-1P (module M00632, partly present):
1) D-Galactose <=> alpha-D-Galactose. Reaction R10619.
2) alpha-D-Galactose <=> alpha-D-Galactose 1-phosphate. ATP + alpha-D-Galactose <=> ADP + alpha-D-Galactose 1-phosphate (R01092, EC 2.7.1.6). Catalysed by galactokinase: GEMMAAP_12565.
3) alpha-D-Galactose 1-phosphate + UDP-glucose <=> UDP-alpha-D-galactose + D-Glucose 1-phosphate. Reaction R00955.
4) UDP-alpha-D-galactose <=> UDP-glucose. UDP-glucose <=> UDP-alpha-D-galactose (R00291, EC 5.1.3.2). Catalysed by UDP-glucose 4-epimerase: GEMMAAP_02410, GEMMAAP_10110.

dTDP-L-Rha biosynthesis, Glc-1P => dTDP-L-Rha (module M00793, partly present):
1) D-Glucose 1-phosphate <=> dTDP-glucose. dTTP + D-Glucose 1-phosphate <=> Diphosphate + dTDP-glucose (R02328, EC 2.7.7.24). Catalysed by glucose-1-phosphate thymidylyltransferase: GEMMAAP_12570, GEMMAAP_12580.
2) dTDP-glucose <=> dTDP-4-oxo-6-deoxy-D-glucose. dTDP-glucose <=> dTDP-4-oxo-6-deoxy-D-glucose + H2O (R06513, EC 4.2.1.46). Catalysed by dTDP-glucose 4,6-dehydratase: GEMMAAP_03645.
3) dTDP-4-oxo-6-deoxy-D-glucose <=> dTDP-4-dehydro-beta-L-rhamnose. Reaction R06514.
4) dTDP-4-dehydro-beta-L-rhamnose <=> dTDP-L-rhamnose. Reaction R02777.

Further reactions:
* Acetoacetyl-[acp] <=> (3R)-3-Hydroxybutanoyl-[acyl-carrier protein]. (3R)-3-Hydroxybutanoyl-[acyl-carrier protein] + NADP+ <=> Acetoacetyl-[acp] + NADPH + H+ (R04533, EC 1.1.1.100). Catalysed by 3-oxoacyl-[acyl-carrier protein] reductase: GEMMAAP_10890, GEMMAAP_18185.
* 3-Oxohexanoyl-[acp] <=> (3R)-3-Hydroxyhexanoyl-[acyl-carrier protein]. (3R)-3-Hydroxyhexanoyl-[acyl-carrier protein] + NADP+ <=> 3-Oxohexanoyl-[acp] + NADPH + H+ (R04953, EC 1.1.1.100). Catalysed by 3-oxoacyl-[acyl-carrier protein] reductase: GEMMAAP_10890, GEMMAAP_18185.
* 3-Oxooctanoyl-[acp] <=> (3R)-3-Hydroxyoctanoyl-[acyl-carrier protein]. (3R)-3-Hydroxyoctanoyl-[acyl-carrier protein] + NADP+ <=> 3-Oxooctanoyl-[acp] + NADPH + H+ (R04536, EC 1.1.1.100). Catalysed by 3-oxoacyl-[acyl-carrier protein] reductase: GEMMAAP_10890, GEMMAAP_18185.
* 3-Oxodecanoyl-[acp] <=> (3R)-3-Hydroxydecanoyl-[acyl-carrier protein]. (3R)-3-Hydroxydecanoyl-[acyl-carrier protein] + NADP+ <=> 3-Oxodecanoyl-[acp] + NADPH (R04534, EC 1.1.1.100). Catalysed by 3-oxoacyl-[acyl-carrier protein] reductase: GEMMAAP_10890, GEMMAAP_18185.
* 3-Oxododecanoyl-[acp] <=> (3R)-3-Hydroxydodecanoyl-[acyl-carrier protein]. (3R)-3-Hydroxydodecanoyl-[acyl-carrier protein] + NADP+ <=> 3-Oxododecanoyl-[acp] + NADPH + H+ (R04964, EC 1.1.1.100). Catalysed by 3-oxoacyl-[acyl-carrier protein] reductase: GEMMAAP_10890, GEMMAAP_18185.
* 3-Oxotetradecanoyl-[acp] <=> (3R)-3-Hydroxytetradecanoyl-[acyl-carrier protein]. (3R)-3-Hydroxytetradecanoyl-[acyl-carrier protein] + NADP+ <=> 3-Oxotetradecanoyl-[acp] + NADPH + H+ (R04566, EC 1.1.1.100). Catalysed by 3-oxoacyl-[acyl-carrier protein] reductase: GEMMAAP_10890, GEMMAAP_18185.
* 3-Oxohexadecanoyl-[acp] <=> (3R)-3-Hydroxypalmitoyl-[acyl-carrier protein]. (3R)-3-Hydroxypalmitoyl-[acyl-carrier protein] + NADP+ <=> 3-Oxohexadecanoyl-[acp] + NADPH + H+ (R04543, EC 1.1.1.100). Catalysed by 3-oxoacyl-[acyl-carrier protein] reductase: GEMMAAP_10890, GEMMAAP_18185.
* 3-Hydroxypropionyl-CoA <=> Propenoyl-CoA. 3-Hydroxypropionyl-CoA <=> Propenoyl-CoA + H2O (R03045, EC 4.2.1.17). Catalysed by 3-hydroxyacyl-CoA dehydrogenase / enoyl-CoA hydratase / 3-hydroxybutyryl-CoA epimerase: fadJ.
* trans,trans-Farnesyl diphosphate <=> Presqualene diphosphate. 2 trans,trans-Farnesyl diphosphate <=> Diphosphate + Presqualene diphosphate (R00702, EC 2.5.1.21). Catalysed by farnesyl-diphosphate farnesyltransferase: GEMMAAP_03045.
* Presqualene diphosphate <=> Squalene. Presqualene diphosphate + NADPH + H+ <=> Diphosphate + Squalene + NADP+ (R02872, EC 2.5.1.21). Catalysed by farnesyl-diphosphate farnesyltransferase: GEMMAAP_03045.
* 3-Oxo-OPC8-CoA <=> OPC6-CoA. OPC6-CoA + Acetyl-CoA <=> CoA + 3-Oxo-OPC8-CoA (R07891, EC 2.3.1.16). Catalysed by acetyl-CoA acyltransferase: GEMMAAP_14440, GEMMAAP_15000.
* 3-Oxo-OPC6-CoA <=> OPC4-CoA. OPC4-CoA + Acetyl-CoA <=> CoA + 3-Oxo-OPC6-CoA (R07895, EC 2.3.1.16). Catalysed by acetyl-CoA acyltransferase: GEMMAAP_14440, GEMMAAP_15000.
* 3-Oxo-OPC4-CoA <=> (+)-7-Isojasmonic acid CoA. (+)-7-Isojasmonic acid CoA + Acetyl-CoA <=> CoA + 3-Oxo-OPC4-CoA (R07899, EC 2.3.1.16). Catalysed by acetyl-CoA acyltransferase: GEMMAAP_14440, GEMMAAP_15000.
* L-Tyrosine <=> 4-Coumarate. L-Tyrosine <=> 4-Coumarate + Ammonia (R00737, EC 4.3.1.23). Catalysed by tyrosine ammonia-lyase: GEMMAAP_05220.
* (2S)-Ethylmalonyl-CoA <=> (2R)-Ethylmalonyl-CoA (R09979, EC 5.1.99.1). Catalysed by methylmalonyl-CoA/ethylmalonyl-CoA epimerase: GEMMAAP_07125.
* 2-Oxoglutarate <=> L-Glutamate. L-Glutamate + NADP+ + H2O <=> 2-Oxoglutarate + Ammonia + NADPH + H+ (R00248, EC 1.4.1.3). Catalysed by glutamate dehydrogenase (NAD(P)+): GEMMAAP_08675, GEMMAAP_17625.
* 7,8-Dihydroneopterin 3'-triphosphate <=> 7,8-Dihydroneopterin. 7,8-Dihydroneopterin 3'-triphosphate + 3 H2O <=> 7,8-Dihydroneopterin + 3 Orthophosphate (R04620, EC 3.1.3.1). Catalysed by alkaline phosphatase D: GEMMAAP_15890.
* 5'-Methylthioadenosine <=> 5-Methylthio-D-ribose. 5'-Methylthioadenosine + H2O <=> Adenine + 5-Methylthio-D-ribose (R01401, EC 3.2.2.9). Catalysed by adenosylhomocysteine nucleosidase: GEMMAAP_16960.
* 4-Methylthio-2-oxobutanoic acid <=> L-Methionine. 4-Methylthio-2-oxobutanoic acid + L-Glutamate <=> L-Methionine + 2-Oxoglutarate (R07396, EC 2.6.1.57). Catalysed by aromatic-amino-acid transaminase: GEMMAAP_00280.
* 5-Phosphoribosylamine <=> 5'-Phosphoribosylglycinamide. ATP + 5-Phosphoribosylamine + Glycine <=> ADP + Orthophosphate + 5'-Phosphoribosylglycinamide (R04144, EC 6.3.4.13). Catalysed by phosphoribosylamine---glycine ligase: GEMMAAP_12275.
* 5'-Phosphoribosylglycinamide <=> 5'-Phosphoribosyl-N-formylglycinamide. 10-Formyltetrahydrofolate + 5'-Phosphoribosylglycinamide <=> Tetrahydrofolate + 5'-Phosphoribosyl-N-formylglycinamide (R04325, EC 2.1.2.2). Catalysed by phosphoribosylglycinamide formyltransferase 1: GEMMAAP_07250.
* 5'-Phosphoribosyl-N-formylglycinamide <=> 2-(Formamido)-N1-(5'-phosphoribosyl)acetamidine. ATP + 5'-Phosphoribosyl-N-formylglycinamide + L-Glutamine + H2O <=> ADP + Orthophosphate + 2-(Formamido)-N1-(5'-phosphoribosyl)acetamidine + L-Glutamate (R04463, EC 6.3.5.3). Catalysed by phosphoribosylformylglycinamidine synthase subunit PurS: GEMMAAP_09375; phosphoribosylformylglycinamidine synthase subunit PurQ / glutaminase: GEMMAAP_09380.
* 1-(5'-Phosphoribosyl)-5-amino-4-imidazolecarboxamide <=> 1-(5'-Phosphoribosyl)-5-formamido-4-imidazolecarboxamide. 10-Formyltetrahydrofolate + 1-(5'-Phosphoribosyl)-5-amino-4-imidazolecarboxamide <=> Tetrahydrofolate + 1-(5'-Phosphoribosyl)-5-formamido-4-imidazolecarboxamide (R04560, EC 2.1.2.3). Catalysed by phosphoribosylaminoimidazolecarboxamide formyltransferase / IMP cyclohydrolase: purH (GEMMAAP_07245).
* 1-(5'-Phosphoribosyl)-5-formamido-4-imidazolecarboxamide <=> IMP. IMP + H2O <=> 1-(5'-Phosphoribosyl)-5-formamido-4-imidazolecarboxamide (R01127, EC 3.5.4.10). Catalysed by phosphoribosylaminoimidazolecarboxamide formyltransferase / IMP cyclohydrolase: purH.
* (R)-2,3-Dihydroxy-3-methylbutanoate <=> 3-Methyl-2-oxobutanoic acid. (R)-2,3-Dihydroxy-3-methylbutanoate <=> 3-Methyl-2-oxobutanoic acid + H2O (R04441, EC 4.2.1.9). Catalysed by dihydroxy-acid dehydratase: GEMMAAP_07425, GEMMAAP_16375.
* 3-Methyl-2-oxobutanoic acid <=> L-Valine. L-Valine + 2-Oxoglutarate <=> 3-Methyl-2-oxobutanoic acid + L-Glutamate (R01214, EC 2.6.1.42). Catalysed by branched-chain amino acid aminotransferase: GEMMAAP_18180.
* (5S,6S)-6-Amino-5-hydroxycyclohexa-1,3-diene-1-carboxylate <=> (1R,6S)-6-Amino-5-oxocyclohex-2-ene-1-carboxylate (R09707, EC 5.3.3.17). Catalysed by trans-2,3-dihydro-3-hydroxyanthranilate isomerase: GEMMAAP_15690.
* 5-Oxopentanoate <=> Glutarate. 5-Oxopentanoate + NAD+ + H2O <=> Glutarate + NADH + H+ (R02401, EC 1.2.1.20). Catalysed by succinate-semialdehyde dehydrogenase / glutarate-semialdehyde dehydrogenase: gabD (GEMMAAP_15160).
* Glutaryl-CoA <=> Crotonoyl-CoA. Glutaryl-CoA + Electron-transferring flavoprotein <=> Crotonoyl-CoA + Reduced electron-transferring flavoprotein + CO2 (R02488, EC 1.3.8.6). Catalysed by glutaryl-CoA dehydrogenase: GEMMAAP_12480.
* L-2-Aminoadipate <=> 2-Oxoadipate. L-2-Aminoadipate + 2-Oxoglutarate <=> 2-Oxoadipate + L-Glutamate (R01939, EC 2.6.1.39). Catalysed by 2-aminoadipate transaminase: GEMMAAP_00590.
* UDP-2,3-bis(3-hydroxytetradecanoyl)glucosamine + Lipid X <=> Lipid A disaccharide. UDP-2,3-bis(3-hydroxytetradecanoyl)glucosamine + Lipid X <=> UDP + Lipid A disaccharide (R04606, EC 2.4.1.182). Catalysed by lipid-A-disaccharide synthase: GEMMAAP_08660.
* D-Glucono-1,5-lactone 6-phosphate <=> 6-Phospho-D-gluconate. D-Glucono-1,5-lactone 6-phosphate + H2O <=> 6-Phospho-D-gluconate (R02035, EC 3.1.1.31). Catalysed by 6-phosphogluconolactonase: GEMMAAP_05585.
* alpha-D-Glucose 6-phosphate <=> beta-D-Glucose 6-phosphate (R02739, EC 5.3.1.9). Catalysed by glucose-6-phosphate isomerase: pgi.
* Glycolate + Oxygen <=> Glyoxylate + Hydrogen peroxide (R00475, EC 1.1.3.15). Catalysed by glycolate dehydrogenase FAD-linked subunit: GEMMAAP_03765.
* Glyoxylate + L-Glutamate <=> 2-Oxoglutarate + Glycine. Glycine + 2-Oxoglutarate <=> Glyoxylate + L-Glutamate (R00372, EC 2.6.1.44, 2.6.1.-). Catalysed by alanine-glyoxylate transaminase / serine-glyoxylate transaminase / serine-pyruvate transaminase: GEMMAAP_18470; 2-aminoadipate transaminase: GEMMAAP_00590.
* Glyoxylate <=> Glycine. L-Alanine + Glyoxylate <=> Pyruvate + Glycine (R00369, EC 2.6.1.44, 2.6.1.-). Catalysed by alanine-glyoxylate transaminase / serine-glyoxylate transaminase / serine-pyruvate transaminase: GEMMAAP_18470; 2-aminoadipate transaminase: GEMMAAP_00590.
* Glycine <=> Ammonia. Glycine + Tetrahydrofolate + NAD+ <=> 5,10-Methylenetetrahydrofolate + Ammonia + CO2 + NADH + H+ (R01221, EC 1.4.1.27). Catalysed by dihydrolipoyl dehydrogenase: GEMMAAP_03110, GEMMAAP_04545.
* 3-Ketoglutaryl-[acp] methyl ester <=> 3-Hydroxyglutaryl-[acp] methyl ester. 3-Ketoglutaryl-[acp] methyl ester + NADPH + H+ <=> 3-Hydroxyglutaryl-[acp] methyl ester + NADP+ (R10116, EC 1.1.1.100). Catalysed by 3-oxoacyl-[acyl-carrier protein] reductase: GEMMAAP_10890, GEMMAAP_18185.
* 3-Ketopimeloyl-[acp] methyl ester <=> 3-Hydroxypimeloyl-[acp] methyl ester. 3-Ketopimeloyl-[acp] methyl ester + NADPH + H+ <=> 3-Hydroxypimeloyl-[acp] methyl ester + NADP+ (R10120, EC 1.1.1.100). Catalysed by 3-oxoacyl-[acyl-carrier protein] reductase: GEMMAAP_10890, GEMMAAP_18185.
* 5-Amino-6-(1-D-ribitylamino)uracil + L-3,4-Dihydroxybutan-2-one 4-phosphate <=> 6,7-Dimethyl-8-(D-ribityl)lumazine. 5-Amino-6-(1-D-ribitylamino)uracil + L-3,4-Dihydroxybutan-2-one 4-phosphate <=> 6,7-Dimethyl-8-(D-ribityl)lumazine + 2 H2O + Orthophosphate (R04457, EC 2.5.1.78). Catalysed by 6,7-dimethyl-8-ribityllumazine synthase: ribH (GEMMAAP_07955).
* Riboflavin <=> FMN. ATP + Riboflavin <=> ADP + FMN (R00549, EC 2.7.1.26). Catalysed by riboflavin kinase / FMN adenylyltransferase: GEMMAAP_08465.
* FMN <=> FAD. ATP + FMN <=> Diphosphate + FAD (R00161, EC 2.7.7.2). Catalysed by riboflavin kinase / FMN adenylyltransferase: GEMMAAP_08465.
* 4-Phospho-L-aspartate <=> L-Aspartate 4-semialdehyde. L-Aspartate 4-semialdehyde + Orthophosphate + NADP+ <=> 4-Phospho-L-aspartate + NADPH + H+ (R02291, EC 1.2.1.11). Catalysed by aspartate-semialdehyde dehydrogenase: GEMMAAP_09635.
* meso-2,6-Diaminoheptanedioate <=> L-Lysine. meso-2,6-Diaminoheptanedioate <=> L-Lysine + CO2 (R00451, EC 4.1.1.20). Catalysed by diaminopimelate decarboxylase: GEMMAAP_09440.
* N-Succinyl-2-L-amino-6-oxoheptanedioate <=> N-Succinyl-LL-2,6-diaminoheptanedioate. N-Succinyl-LL-2,6-diaminoheptanedioate + 2-Oxoglutarate <=> N-Succinyl-2-L-amino-6-oxoheptanedioate + L-Glutamate (R04475, EC 2.6.1.17). Catalysed by acetylornithine/N-succinyldiaminopimelate aminotransferase: GEMMAAP_01200; N-succinyldiaminopimelate aminotransferase: GEMMAAP_07000.
* L-Homoserine <=> O-Succinyl-L-homoserine. Succinyl-CoA + L-Homoserine <=> CoA + O-Succinyl-L-homoserine (R01777, EC 2.3.1.46). Catalysed by homoserine O-acetyltransferase/O-succinyltransferase: GEMMAAP_13610.
* Cob(II)yrinate a,c diamide <=> Adenosyl cobyrinate a,c diamide. 2 ATP + 2 Cob(II)yrinate a,c diamide + [Reduced NADPH---hemoprotein reductase] <=> 2 Triphosphate + 2 Adenosyl cobyrinate a,c diamide + [Oxidized NADPH---hemoprotein reductase] (R12184, EC 2.5.1.17). Catalysed by cob(I)alamin adenosyltransferase: GEMMAAP_03790.
* Phenylacetyl-CoA <=> 2-(1,2-Epoxy-1,2-dihydrophenyl)acetyl-CoA. Phenylacetyl-CoA + Oxygen + NADPH + H+ <=> 2-(1,2-Epoxy-1,2-dihydrophenyl)acetyl-CoA + H2O + NADP+ (R09838, EC 1.14.13.149). Catalysed by ring-1,2-phenylacetyl-CoA epoxidase subunit PaaB: paaB (GEMMAAP_05920).
* 2-(1,2-Epoxy-1,2-dihydrophenyl)acetyl-CoA <=> 2-Oxepin-2(3H)-ylideneacetyl-CoA (R09837, EC 5.3.3.18). Catalysed by 2-(1,2-epoxy-1,2-dihydrophenyl)acetyl-CoA isomerase: GEMMAAP_05950.
* 2-Oxepin-2(3H)-ylideneacetyl-CoA <=> 3-Oxo-5,6-dehydrosuberyl-CoA semialdehyde. 2-Oxepin-2(3H)-ylideneacetyl-CoA + H2O <=> 3-Oxo-5,6-dehydrosuberyl-CoA semialdehyde (R09836, EC 3.3.2.12). Catalysed by oxepin-CoA hydrolase / 3-oxo-5,6-dehydrosuberyl-CoA semialdehyde dehydrogenase: GEMMAAP_05975.
* 3-Oxo-5,6-dehydrosuberyl-CoA semialdehyde <=> 3-Oxo-5,6-dehydrosuberyl-CoA. 3-Oxo-5,6-dehydrosuberyl-CoA semialdehyde + NADP+ + H2O <=> 3-Oxo-5,6-dehydrosuberyl-CoA + NADPH + H+ (R09820, EC 1.2.1.91). Catalysed by oxepin-CoA hydrolase / 3-oxo-5,6-dehydrosuberyl-CoA semialdehyde dehydrogenase: GEMMAAP_05975.
* 3-Oxo-5,6-dehydrosuberyl-CoA <=> 5-Carboxy-2-pentenoyl-CoA. 3-Oxo-5,6-dehydrosuberyl-CoA + CoA <=> 5-Carboxy-2-pentenoyl-CoA + Acetyl-CoA (R09839, EC 2.3.1.223). Catalysed by 2-(1,2-epoxy-1,2-dihydrophenyl)acetyl-CoA isomerase: GEMMAAP_05950.
* 5-Carboxy-2-pentenoyl-CoA <=> (3S)-3-Hydroxyadipyl-CoA. 5-Carboxy-2-pentenoyl-CoA + H2O <=> (3S)-3-Hydroxyadipyl-CoA (R06942, EC 4.2.1.17). Catalysed by 3-hydroxyacyl-CoA dehydrogenase / enoyl-CoA hydratase / 3-hydroxybutyryl-CoA epimerase: fadJ.
* (3S)-3-Hydroxyadipyl-CoA <=> 3-Oxoadipyl-CoA. (3S)-3-Hydroxyadipyl-CoA + NAD+ <=> 3-Oxoadipyl-CoA + NADH + H+ (R06941, EC 1.1.1.35). Catalysed by 3-hydroxyacyl-CoA dehydrogenase / enoyl-CoA hydratase / 3-hydroxybutyryl-CoA epimerase: fadJ.
* 3-Oxoadipyl-CoA <=> Succinyl-CoA. Succinyl-CoA + Acetyl-CoA <=> CoA + 3-Oxoadipyl-CoA (R00829, EC 2.3.1.16). Catalysed by acetyl-CoA acyltransferase: GEMMAAP_14440, GEMMAAP_15000.
* Coproporphyrinogen III <=> Coproporphyrin III. Coproporphyrinogen III + 3 Oxygen <=> Coproporphyrin III + 3 Hydrogen peroxide (R04178, EC 1.3.3.15). Catalysed by protoporphyrinogen/coproporphyrinogen III oxidase: GEMMAAP_06345.
* 3-Hydroxy-L-kynurenine <=> 3-Hydroxyanthranilate. 3-Hydroxy-L-kynurenine + H2O <=> 3-Hydroxyanthranilate + L-Alanine (R02668, EC 3.7.1.3). Catalysed by kynureninase: GEMMAAP_16765.
* Deamino-NAD+ <=> NAD+. ATP + Deamino-NAD+ + Ammonia <=> AMP + Diphosphate + NAD+ (R00189, EC 6.3.1.5). Catalysed by NAD+ synthase: GEMMAAP_14620.
* (Z)-But-2-ene-1,2,3-tricarboxylate <=> (2S,3R)-3-Hydroxybutane-1,2,3-tricarboxylate. (2S,3R)-3-Hydroxybutane-1,2,3-tricarboxylate <=> (Z)-But-2-ene-1,2,3-tricarboxylate + H2O (R04425, EC 4.2.1.99). Catalysed by aconitate hydratase A / 2-methylisocitrate dehydratase: acnA.
* ADP <=> dADP. dADP + Thioredoxin disulfide + H2O <=> Thioredoxin + ADP (R02017, EC 1.17.4.1). Catalysed by ribonucleoside-diphosphate reductase alpha chain: GEMMAAP_05475.
* GDP <=> dGDP. dGDP + Thioredoxin disulfide + H2O <=> GDP + Thioredoxin (R02019, EC 1.17.4.1). Catalysed by ribonucleoside-diphosphate reductase alpha chain: GEMMAAP_05475.
* CDP <=> dCDP. dCDP + Thioredoxin disulfide + H2O <=> Thioredoxin + CDP (R02024, EC 1.17.4.1). Catalysed by ribonucleoside-diphosphate reductase alpha chain: GEMMAAP_05475.
* UDP <=> dUDP. dUDP + Thioredoxin disulfide + H2O <=> Thioredoxin + UDP (R02018, EC 1.17.4.1). Catalysed by ribonucleoside-diphosphate reductase alpha chain: GEMMAAP_05475.
* L-Leucine <=> 4-Methyl-2-oxopentanoate. L-Leucine + 2-Oxoglutarate <=> 4-Methyl-2-oxopentanoate + L-Glutamate (R01090, EC 2.6.1.42). Catalysed by branched-chain amino acid aminotransferase: GEMMAAP_18180.
* 4-Methyl-2-oxopentanoate + Thiamin diphosphate <=> 3-Methyl-1-hydroxybutyl-ThPP + CO2 (R07601, EC 1.2.4.4). Catalysed by 2-oxoisovalerate dehydrogenase E1 component: GEMMAAP_05940, GEMMAAP_14665.
* 3-Methyl-1-hydroxybutyl-ThPP + Enzyme N6-(lipoyl)lysine <=> [Dihydrolipoyllysine-residue (2-methylpropanoyl)transferase] S-(3-methylbutanoyl)dihydrolipoyllysine + Thiamin diphosphate (R07602, EC 1.2.4.4). Catalysed by 2-oxoisovalerate dehydrogenase E1 component: GEMMAAP_05940, GEMMAAP_14665.
* 3-Methylbutanoyl-CoA <=> 3-Methylcrotonyl-CoA. 3-Methylbutanoyl-CoA + FAD <=> 3-Methylcrotonyl-CoA + FADH2 (R04095, EC 1.3.8.7). Catalysed by acyl-CoA dehydrogenase: GEMMAAP_14450, GEMMAAP_16740.
* 3-Methylcrotonyl-CoA <=> 3-Methylglutaconyl-CoA. ATP + 3-Methylcrotonyl-CoA + HCO3- <=> ADP + Orthophosphate + 3-Methylglutaconyl-CoA (R04138, EC 6.4.1.4). Catalysed by 3-methylcrotonyl-CoA carboxylase beta subunit: GEMMAAP_09235.
* D-Glyceraldehyde 3-phosphate + Pyruvate <=> 1-Deoxy-D-xylulose 5-phosphate. Pyruvate + D-Glyceraldehyde 3-phosphate <=> 1-Deoxy-D-xylulose 5-phosphate + CO2 (R05636, EC 2.2.1.7). Catalysed by 1-deoxy-D-xylulose-5-phosphate synthase: GEMMAAP_09690.
* 2-Phospho-4-(cytidine 5'-diphospho)-2-C-methyl-D-erythritol <=> 2-C-Methyl-D-erythritol 2,4-cyclodiphosphate. 2-Phospho-4-(cytidine 5'-diphospho)-2-C-methyl-D-erythritol <=> 2-C-Methyl-D-erythritol 2,4-cyclodiphosphate + CMP (R05637, EC 4.6.1.12). Catalysed by 2-C-methyl-D-erythritol 2,4-cyclodiphosphate synthase: GEMMAAP_08855.
* 2-C-Methyl-D-erythritol 2,4-cyclodiphosphate <=> 1-Hydroxy-2-methyl-2-butenyl 4-diphosphate. 2-C-Methyl-D-erythritol 2,4-cyclodiphosphate + 2 Reduced ferredoxin <=> 1-Hydroxy-2-methyl-2-butenyl 4-diphosphate + H2O + 2 Oxidized ferredoxin (R08689, EC 1.17.7.1). Catalysed by (E)-4-hydroxy-3-methylbut-2-enyl-diphosphate synthase: ispG (GEMMAAP_01140).
* 2-C-Methyl-D-erythritol 2,4-cyclodiphosphate <=> 1-Hydroxy-2-methyl-2-butenyl 4-diphosphate. 1-Hydroxy-2-methyl-2-butenyl 4-diphosphate + H2O + Oxidized flavodoxin <=> 2-C-Methyl-D-erythritol 2,4-cyclodiphosphate + Reduced flavodoxin (R10859, EC 1.17.7.3). Catalysed by (E)-4-hydroxy-3-methylbut-2-enyl-diphosphate synthase: ispG.
* Oxaloacetate <=> L-Aspartate. L-Aspartate + 2-Oxoglutarate <=> Oxaloacetate + L-Glutamate (R00355, EC 2.6.1.1). Catalysed by aspartate aminotransferase: GEMMAAP_04675.
* N-Acetyl-L-citrulline <=> L-Citrulline. N-Acetyl-L-citrulline + H2O <=> Acetate + L-Citrulline (R09107, EC 3.5.1.16). Catalysed by acetylornithine deacetylase: GEMMAAP_03080, GEMMAAP_09640.
* 2-Dehydropantoate <=> (R)-Pantoate. (R)-Pantoate + NADP+ <=> 2-Dehydropantoate + NADPH + H+ (R02472, EC 1.1.1.169). Catalysed by 2-dehydropantoate 2-reductase: GEMMAAP_00950.
* 7,8-Dihydroneopterin 3'-triphosphate <=> 6-Carboxy-5,6,7,8-tetrahydropterin. 7,8-Dihydroneopterin 3'-triphosphate + H2O <=> 6-Carboxy-5,6,7,8-tetrahydropterin + Acetaldehyde + Triphosphate (R09959, EC 4.1.2.50). Catalysed by 6-pyruvoyltetrahydropterin/6-carboxytetrahydropterin synthase: GEMMAAP_12420, GEMMAAP_19360.
* 2,3,4,5-Tetrahydrodipicolinate <=> LL-2,6-Diaminoheptanedioate. LL-2,6-Diaminoheptanedioate + 2-Oxoglutarate <=> 2,3,4,5-Tetrahydrodipicolinate + L-Glutamate + H2O (R07613, EC 2.6.1.83). Catalysed by LL-diaminopimelate aminotransferase: GEMMAAP_05395, GEMMAAP_11055.
* Acetate <=> Acetyl phosphate. ATP + Acetate <=> ADP + Acetyl phosphate (R00315, EC 2.7.2.1). Catalysed by acetate kinase: GEMMAAP_11435.
* IMP <=> Inosine. IMP + H2O <=> Inosine + Orthophosphate (R01126, EC 3.1.3.5). Catalysed by 5'/3'-nucleotidase: GEMMAAP_08735.
* AMP <=> Adenosine. AMP + H2O <=> Adenosine + Orthophosphate (R00183, EC 3.1.3.5). Catalysed by 5'/3'-nucleotidase: GEMMAAP_08735.
* Inosine <=> Hypoxanthine. Inosine + Orthophosphate <=> Hypoxanthine + alpha-D-Ribose 1-phosphate (R01863, EC 2.4.2.1). Catalysed by purine-nucleoside phosphorylase: GEMMAAP_07620.
* Hypoxanthine <=> Xanthine. Hypoxanthine + NAD+ + H2O <=> Xanthine + NADH + H+ (R01768, EC 1.17.1.4). Catalysed by xanthine dehydrogenase small subunit: GEMMAAP_17075.
* L-Tryptophan <=> Tryptamine. L-Tryptophan <=> Tryptamine + CO2 (R00685, EC 4.1.1.105, 4.1.1.28). Catalysed by aromatic-L-amino-acid/L-tryptophan decarboxylase: GEMMAAP_10160, GEMMAAP_11960, GEMMAAP_15770.
